# Cardiolipin Biosynthesis CL(11:0/i-13:0/18:0/23:0) (SMP0614038)

Organism: Rattus norvegicus
Category: Metabolite Pathway / Metabolic
Propagated by homology from SMP0187235

## Summary
Cardiolipin (CL) is an important component of the inner mitochondrial membrane where it constitutes about 20% of the total lipid composition. It is essential for the optimal function of numerous enzymes that are involved in mitochondrial energy metabolism (Wikipedia). Cardiolipin biosynthesis occurs mainly in the mitochondria, but there also exists an alternative synthesis route for CDP-diacylglycerol that takes place in the endoplasmic reticulum. This second route may supplement this pathway. All membrane-localized enzymes are coloured dark green in the image. First, dihydroxyacetone phosphate (or glycerone phosphate) from glycolysis is used by the cytosolic enzyme glycerol-3-phosphate dehydrogenase [NAD(+)] to synthesize sn-glycerol 3-phosphate. Second, the mitochondrial outer membrane enzyme glycerol-3-phosphate acyltransferase esterifies an acyl-group to the sn-1 position of sn-glycerol 3-phosphate to form 1-acyl-sn-glycerol 3-phosphate (lysophosphatidic acid or LPA). Third, the enzyme 1-acyl-sn-glycerol-3-phosphate acyltransferase converts LPA into phosphatidic acid (PA or 1,2-diacyl-sn-glycerol 3-phosphate) by esterifying an acyl-group to the sn-2 position of the glycerol backbone. PA is then transferred to the inner mitochondrial membrane to continue cardiolipin synthesis. Fourth, magnesium-dependent phosphatidate cytidylyltransferase catalyzes the conversion of PA into CDP-diacylglycerol. Fifth, CDP-diacylglycerol--glycerol-3-phosphate 3-phosphatidyltransferase synthesizes phosphatidylglycerophosphate (PGP). Sixth, phosphatidylglycerophosphatase and protein-tyrosine phosphatase dephosphorylates PGP to form phosphatidylglycerol (PG). Last, cardiolipin synthase catalyzes the synthesis of cardiolipin by transferring a phosphatidyl group from a second CDP-diacylglycerol to PG. It requires a divalent metal cation cofactor.

## References
PMID 15057822, PMID 22673903, PMID 15489334, PMID 15632090